Lipopolysaccharide biosynthesis in Acinetobacter calcoaceticus TG19593
Subsystem of AGORA2 Acinetobacter calcoaceticus TG19593, a genome-scale metabolic model of Acinetobacter calcoaceticus TG19593, version 2.01. It holds 30 reactions and 19 genes.

- D-Arabinose 5-phosphate + H2O + Phosphoenolpyruvate <=> 3-Deoxy-D-manno-octulosonate 8-phosphate + phosphate in the cytosol. 3-deoxy-D-manno-octulosonic-acid 8-phosphate synthease, reversible (EC 2.5.1.55), encoded by B791_RS0116135.
- H2O + 3-Deoxy-D-manno-octulosonate 8-phosphate => 3-Deoxy-D-manno-2-octulosonate + phosphate in the cytosol. 3-deoxy-manno-octulosonate-8-phosphatase (EC 3.1.3.45), encoded by B791_RS0100890 or DY143_RS04350.
- CTP + 3-Deoxy-D-manno-2-octulosonate => CMP-3-deoxy-D-manno-octulosonate + Diphosphate in the cytosol. 3-deoxy-manno-octulosonate cytidylyltransferase (EC 2.7.7.38), encoded by (B791_RS0102875 or WP_017390561.1) or B791_RS0115730.
- CMP-3-deoxy-D-manno-octulosonate + KDO-lipid IV(A) <=> CMP + H+ + KDO(2)-lipid IV(A) in the cytosol. 3-deoxy-D-manno-octulosonic acid transferase (EC 2.4.99.13), no gene assigned.
- Dodecanoyl-ACP (n-C12:0ACP) + KDO(2)-lipid IV(A) => acyl carrier protein + KDO(2)-lipid IV(A) with laurate in the cytosol. Endotoxin Synthesis (lauroyl transferase) (EC 2.3.1.-), encoded by B791_RS0108715 or B791_RS0112655 or B791_RS0100665.
- KDO(2)-lipid IV(A) with laurate + Myristoyl-ACP (n-C14:0ACP) => acyl carrier protein + KDO(2)-lipid (A) in the cytosol. Endotoxin Synthesis (myristoyl transferase) (EC 2.3.1.-), no gene assigned.
- ADP-L-glycero-D-manno-heptose + KDO(2)-lipid (A) => ADP + H+ + heptosyl-kdo2-lipidA in the cytosol. heptosyltransferase I (LPS core synthesis) (EC 2.4.1.-), no gene assigned.
- ADP-L-glycero-D-manno-heptose + heptosyl-kdo2-lipidA => ADP + H+ + heptosyl-heptosyl-kdo2-lipidA in the cytosol. heptosyltransferase II (LPS core synthesis) (EC 2.4.1.-), no gene assigned.
- ATP + heptosyl-heptosyl-kdo2-lipidA => ADP + H+ + phospho-heptosyl-heptosyl-kdo2-lipidA in the cytosol. LPS heptose kinase I (LPS core synthesis) (EC 2.7.1.166), no gene assigned.
- ADP-L-glycero-D-manno-heptose + phospho-heptosyl-heptosyl-kdo2-lipidA => ADP + H+ + heptosyl-phospho-heptosyl-heptosyl-kdo2-lipidA in the cytosol. heptosyltransferase III (LPS core synthesis) (EC 2.4.1.-), no gene assigned.
- ATP + heptosyl-phospho-heptosyl-heptosyl-kdo2-lipidA => ADP + H+ + phospho-heptosyl-phospho-heptosyl-heptosyl-kdo2-lipidA in the cytosol. LPS heptose kinase II (LPS core synthesis) (EC 2.7.1.167), no gene assigned.
- CMP-3-deoxy-D-manno-octulosonate + phospho-heptosyl-phospho-heptosyl-heptosyl-kdo2-lipidA => CMP + H+ + kdo-phospho-heptosyl-phospho-heptosyl-heptosyl-kdo2-lipidA in the cytosol. 3-deoxy-D-manno-octulosonic acid transferase III (LPS core biosynthesis) (EC 2.4.99.12), no gene assigned.
- dTDP-L-rhamnose + kdo-phospho-heptosyl-phospho-heptosyl-heptosyl-kdo2-lipidA => dTDP + H+ + inner core oligosaccharide lipid A (E coli) in the cytosol. rhamnosyltransferase I (LPS core biosynthesis) (EC 2.4.1.-), no gene assigned.
- inner core oligosaccharide lipid A (E coli) + UDPglucose => glucosyl-inner core oligosaccharide lipid A + H+ + UDP in the cytosol. glucosyltransferase I (LPS core synthesis) (EC 2.4.1.-), no gene assigned.
- glucosyl-inner core oligosaccharide lipid A + UDPglucose => galactosyl-glucosyl-inner core oligosaccharide lipid A + H+ + UDP in the cytosol. galactosyltransferase I (LPS core synthesis) (EC 2.4.1.-), no gene assigned.
- galactosyl-glucosyl-inner core oligosaccharide lipid A + UDPglucose => glucosyl-galactosyl-glucosyl-inner core oligosaccharide lipid A + H+ + UDP in the cytosol. glucosyltransferase II (LPS core synthesis) (EC 2.4.1.-), no gene assigned.
- glucosyl-galactosyl-glucosyl-inner core oligosaccharide lipid A + UDPglucose => glucosyl-glucosyl-galactosyl-glucosyl-inner core oligosaccharide lipid A + H+ + UDP in the cytosol. glucosyltransferase III (LPS core synthesis) (EC 2.4.1.-), no gene assigned.
- ADP-L-glycero-D-manno-heptose + glucosyl-glucosyl-galactosyl-glucosyl-inner core oligosaccharide lipid A => ADP + core oligosaccharide lipid A + H+ in the cytosol. heptosyltransferase IV (LPS core synthesis) (EC 2.4.1.56), no gene assigned.
- CMP-3-deoxy-D-manno-octulosonate + 2,3,23-Tetrakis(beta-hydroxymyristoyl)-D-glucosaminyl-1,6-beta-D-glucosamine 1,4-bisphosphate => CMP + H+ + KDO-lipid IV(A) in the cytosol. 3-deoxy-D-manno-octulosonic acid transferase (EC 2.4.99.12), no gene assigned.
- Sedoheptulose 7-phosphate <=> D-Glycero-D-manno-heptose 7-phosphate in the cytosol. sedoheptulose 7-phosphate isomerase (reversible) (EC 5.3.1.-), no gene assigned.
- ATP + D-Glycero-D-manno-heptose 7-phosphate => ADP + D-Glycero-D-manno-heptose 1,7-bisphosphate + H+ in the cytosol. D-glycero-D-manno-heptose 7-phosphate kinase (EC 2.7.1.167, 2.7.7.70), no gene assigned.
- D-Glycero-D-manno-heptose 1,7-bisphosphate + H2O => D-Glycero-D-manno-heptose 1-phosphate + phosphate in the cytosol. D-glycero-D-manno-heptose 1,7-bisphosphate phosphatase (EC 3.1.3.82, 3.1.3.83), encoded by WP_017392290.1.
- ATP + D-Glycero-D-manno-heptose 1-phosphate + H+ => ADP-D-glycero-D-manno-heptose + Diphosphate in the cytosol. D-glycero-D-manno-hepose 1-phosphate adenyltransferase (EC 2.7.1.167, 2.7.7.70), no gene assigned.
- ADP-D-glycero-D-manno-heptose => ADP-L-glycero-D-manno-heptose in the cytosol. ADP-D-glycero-D-manno-heptose epimerase (EC 5.1.3.20), no gene assigned.
- dTDP-4-dehydro-6-deoxy-L-mannose(2-) + H+ + NADPH <=> dTDP-L-rhamnose + NADP+ in the cytosol. dTDP-4-dehydrorhamnose reductase, reversible (EC 1.1.1.133), no gene assigned.
- H2O + UDP-3-O-(3-hydroxytetradecanoyl)-N-acetylglucosamine => Acetate + UDP-3-O-(3-hydroxytetradecanoyl)-D-glucosamine in the cytosol. UDP-3-O-acetylglucosamine deacetylase (EC 3.5.1.108), encoded by B791_RS0106270 or WP_005038014.1.
- (R)-3-Hydroxytetradecanoyl-[acyl-carrier protein] + UDP-3-O-(3-hydroxytetradecanoyl)-D-glucosamine => acyl carrier protein + H+ + UDP-2,3-bis(3-hydroxytetradecanoyl)glucosamine in the cytosol. UDP-3-O-(3-hydroxymyristoyl)glucosamine acyltransferase (EC 2.3.1.191), encoded by B791_RS0115755.
- 2,3-Bis(3-hydroxytetradecanoyl)-beta-D-glucosaminyl 1-phosphate + UDP-2,3-bis(3-hydroxytetradecanoyl)glucosamine => H+ + Lipid A Disaccharide + UDP in the cytosol. Lipid A disaccaride synthase (EC 2.4.1.182), encoded by WP_017390612.1 or B791_RS0103280.
- ATP + Lipid A Disaccharide => ADP + H+ + 2,3,23-Tetrakis(beta-hydroxymyristoyl)-D-glucosaminyl-1,6-beta-D-glucosamine 1,4-bisphosphate in the cytosol. Tetraacyldisaccharide 4kinase (EC 2.7.1.130), encoded by B791_RS0102870 or WP_017390560.1.
- H2O + UDP-2,3-bis(3-hydroxytetradecanoyl)glucosamine => 2 H+ + 2,3-Bis(3-hydroxytetradecanoyl)-beta-D-glucosaminyl 1-phosphate + UMP in the cytosol. UDP-sugar hydrolase (EC 3.6.1.45), encoded by WP_017392112.1 or B791_RS0114990.